# Terpenoid backbone biosynthesis - Chlamydia psittaci WS/RT/E30
KEGG pathway cpst00900
Organism: Chlamydia psittaci WS/RT/E30 (Prokaryotes > Bacteria > Chlamydiota > Chlamydia)
Genes are placed on KEGG's reference pathway by orthology. The organism may not use every step.
Class: Metabolism > Metabolism of terpenoids and polyketides

[C5 isoprenoid biosynthesis, non-mevalonate pathway (module M00096, partly present)]
1. D-Glyceraldehyde 3-phosphate + Pyruvate <=> 1-Deoxy-D-xylulose 5-phosphate. Pyruvate + D-Glyceraldehyde 3-phosphate <=> 1-Deoxy-D-xylulose 5-phosphate + CO2 (R05636, EC 2.2.1.7). Catalysed by 1-deoxy-D-xylulose-5-phosphate synthase: dxs (B601_0336).
2. 1-Deoxy-D-xylulose 5-phosphate => 2-C-Methyl-D-erythritol 4-phosphate. 2-C-Methyl-D-erythritol 4-phosphate + NADP+ <=> 1-Deoxy-D-xylulose 5-phosphate + NADPH + H+ (R05688, EC 1.1.1.267). Catalysed by 1-deoxy-D-xylulose-5-phosphate reductoisomerase: dxr (B601_0487).
3. 2-C-Methyl-D-erythritol 4-phosphate => 4-(Cytidine 5'-diphospho)-2-C-methyl-D-erythritol. 2-C-Methyl-D-erythritol 4-phosphate + CTP <=> 4-(Cytidine 5'-diphospho)-2-C-methyl-D-erythritol + Diphosphate (R05633, EC 2.7.7.60). Catalysed by 2-C-methyl-D-erythritol 4-phosphate cytidylyltransferase: ispD (B601_0183).
4. 4-(Cytidine 5'-diphospho)-2-C-methyl-D-erythritol => 2-Phospho-4-(cytidine 5'-diphospho)-2-C-methyl-D-erythritol. 4-(Cytidine 5'-diphospho)-2-C-methyl-D-erythritol + ATP <=> 2-Phospho-4-(cytidine 5'-diphospho)-2-C-methyl-D-erythritol + ADP (R05634, EC 2.7.1.148). Catalysed by 4-diphosphocytidyl-2-C-methyl-D-erythritol kinase: ispE (B601_0873).
5. 2-Phospho-4-(cytidine 5'-diphospho)-2-C-methyl-D-erythritol => 2-C-Methyl-D-erythritol 2,4-cyclodiphosphate. 2-Phospho-4-(cytidine 5'-diphospho)-2-C-methyl-D-erythritol <=> 2-C-Methyl-D-erythritol 2,4-cyclodiphosphate + CMP (R05637, EC 4.6.1.12). Catalysed by 2-C-methyl-D-erythritol 2,4-cyclodiphosphate synthase: ispF (B601_0220).
6. 2-C-Methyl-D-erythritol 2,4-cyclodiphosphate => 1-Hydroxy-2-methyl-2-butenyl 4-diphosphate. 2-C-Methyl-D-erythritol 2,4-cyclodiphosphate + 2 Reduced ferredoxin <=> 1-Hydroxy-2-methyl-2-butenyl 4-diphosphate + H2O + 2 Oxidized ferredoxin (R08689, EC 1.17.7.1). Catalysed by (E)-4-hydroxy-3-methylbut-2-enyl-diphosphate synthase: ispG (B601_0464). Alternatively: 1-Hydroxy-2-methyl-2-butenyl 4-diphosphate + H2O + Oxidized flavodoxin <=> 2-C-Methyl-D-erythritol 2,4-cyclodiphosphate + Reduced flavodoxin (R10859, EC 1.17.7.3). Catalysed by (E)-4-hydroxy-3-methylbut-2-enyl-diphosphate synthase: ispG.
7. 1-Hydroxy-2-methyl-2-butenyl 4-diphosphate => Isopentenyl diphosphate. 1-Hydroxy-2-methyl-2-butenyl 4-diphosphate + 2 Reduced ferredoxin + 2 H+ <=> Isopentenyl diphosphate + 2 Oxidized ferredoxin + H2O (R05884, EC 1.17.7.4). Catalysed by 4-hydroxy-3-methylbut-2-en-1-yl diphosphate reductase: ispH (B601_0794).
8. Isopentenyl diphosphate <=> Dimethylallyl diphosphate. Reaction R01123. No gene is listed for this step.

[C10-C20 isoprenoid biosynthesis, bacteria (module M00364, partly present)]
1. Dimethylallyl diphosphate + Isopentenyl diphosphate => Geranyl diphosphate. Dimethylallyl diphosphate + Isopentenyl diphosphate <=> Diphosphate + Geranyl diphosphate (R01658, EC 2.5.1.1). Catalysed by geranylgeranyl diphosphate synthase, type II: B601_1086.
2. Geranyl diphosphate + Isopentenyl diphosphate => trans,trans-Farnesyl diphosphate. Geranyl diphosphate + Isopentenyl diphosphate <=> Diphosphate + trans,trans-Farnesyl diphosphate (R02003, EC 2.5.1.10). Catalysed by geranylgeranyl diphosphate synthase, type II: B601_1086.
3. trans,trans-Farnesyl diphosphate + Isopentenyl diphosphate => Geranylgeranyl diphosphate. trans,trans-Farnesyl diphosphate + Isopentenyl diphosphate <=> Diphosphate + Geranylgeranyl diphosphate (R02061, EC 2.5.1.29). Catalysed by geranylgeranyl diphosphate synthase, type II: B601_1086.

[Further reactions]
- trans-Anhydromevalonate 5-phosphate => Isopentenyl phosphate. trans-Anhydromevalonate 5-phosphate <=> Isopentenyl phosphate + CO2 (R12895, EC 4.1.1.126). Catalysed by flavin prenyltransferase: B601_0566.
- 1-Hydroxy-2-methyl-2-butenyl 4-diphosphate => Dimethylallyl diphosphate. Dimethylallyl diphosphate + 2 Oxidized ferredoxin + H2O <=> 1-Hydroxy-2-methyl-2-butenyl 4-diphosphate + 2 Reduced ferredoxin + 2 H+ (R08210, EC 1.17.7.4). Catalysed by 4-hydroxy-3-methylbut-2-en-1-yl diphosphate reductase: ispH.
- trans,trans-Farnesyl diphosphate => di-trans,poly-cis-Undecaprenyl diphosphate. trans,trans-Farnesyl diphosphate + 8 Isopentenyl diphosphate <=> di-trans,poly-cis-Undecaprenyl diphosphate + 8 Diphosphate (R06447, EC 2.5.1.31). Catalysed by undecaprenyl diphosphate synthase: uppS (B601_0196).
